Tricarboxylic acid cycle and glyoxylate/dicarboxylate metabolism in Homo sapiens
Subsystem of ecModel_batch (SysBioChalmers/EnzymeConstrained_humanModels), a genome-scale metabolic model of Homo sapiens. It holds 152 reactions and 46 genes.

reaction | equation | compartment | EC | gene rule | PMID
HMR_8777 | H+ + hydroxypyruvate => CO2 + glycolaldehyde | mitochondria | - | - | -
arm_HMR_8778: (arm) | glycolaldehyde + H2O + NAD+ => pmet_HMR_8778 | mitochondria | - | ALDH3A2 or ALDH2 or ALDH1B1 or ALDH9A1 or ALDH7A1 | -
HMR_8778No1: (No1) | 7.9365e-05 prot_P51648 [extracellular] + pmet_HMR_8778 [mitochondria] => glycolate [mitochondria] + 2 H+ [mitochondria] + NADH [mitochondria] | several | - | ALDH3A2 | -
HMR_8778No2: (No2) | 7.9365e-05 prot_P05091 [extracellular] + pmet_HMR_8778 [mitochondria] => glycolate [mitochondria] + 2 H+ [mitochondria] + NADH [mitochondria] | several | - | ALDH2 | -
HMR_8778No3: (No3) | 7.9365e-05 prot_P30837 [extracellular] + pmet_HMR_8778 [mitochondria] => glycolate [mitochondria] + 2 H+ [mitochondria] + NADH [mitochondria] | several | - | ALDH1B1 | -
HMR_8778No4: (No4) | 7.9365e-05 prot_P49189 [extracellular] + pmet_HMR_8778 [mitochondria] => glycolate [mitochondria] + 2 H+ [mitochondria] + NADH [mitochondria] | several | - | ALDH9A1 | -
HMR_8778No5: (No5) | 7.9365e-05 prot_P49419 [extracellular] + pmet_HMR_8778 [mitochondria] => glycolate [mitochondria] + 2 H+ [mitochondria] + NADH [mitochondria] | several | - | ALDH7A1 | -
HMR_4465No1: (No1) | H+ [cytosol] + hydroxypyruvate [cytosol] + NADPH [cytosol] + 4.2735e-06 prot_Q9UBQ7 [extracellular] => glycerate [cytosol] + NADP+ [cytosol] | several | - | GRHPR | -
HMR_8772No1: (No1) | ATP [cytosol] + D-xylulose [cytosol] + 2.5025e-05 prot_P50053 [extracellular] => ADP [cytosol] + D-xylulose-1-phosphate [cytosol] + H+ [cytosol] | several | - | KHK | -
arm_HMR_8773: (arm) | D-xylulose-1-phosphate => pmet_HMR_8773 | cytosol | - | ALDOC or ALDOA or LOC112694756 | -
HMR_8773No1: (No1) | 4.6529e-06 prot_P09972 [extracellular] + pmet_HMR_8773 [cytosol] => DHAP [cytosol] + glycolaldehyde [cytosol] | several | - | ALDOC | -
arm_HMR_8773_REV: (reversible) (arm) | DHAP + glycolaldehyde => pmet_HMR_8773_REV | cytosol | - | ALDOC or ALDOA or LOC112694756 | -
HMR_8773_REVNo1: (reversible) (No1) | 4.6529e-06 prot_P09972 [extracellular] + pmet_HMR_8773_REV [cytosol] => D-xylulose-1-phosphate [cytosol] | several | - | ALDOC | -
HMR_8773_REVNo2: (reversible) (No2) | 4.6529e-06 prot_P04075 [extracellular] + pmet_HMR_8773_REV [cytosol] => D-xylulose-1-phosphate [cytosol] | several | - | ALDOA | -
arm_HMR_8775: (arm) | glycolaldehyde + H2O + NAD+ => pmet_HMR_8775 | cytosol | - | ALDH3B1 or ALDH3A2 or ALDH9A1 or ALDH7A1 or ALDH1A3 | -
HMR_8775No1: (No1) | 6.132e-06 prot_P43353 [extracellular] + pmet_HMR_8775 [cytosol] => glycolate [cytosol] + 2 H+ [cytosol] + NADH [cytosol] | several | - | ALDH3B1 | -
HMR_8775No2: (No2) | 7.9365e-05 prot_P51648 [extracellular] + pmet_HMR_8775 [cytosol] => glycolate [cytosol] + 2 H+ [cytosol] + NADH [cytosol] | several | - | ALDH3A2 | -
HMR_8775No3: (No3) | 7.9365e-05 prot_P49189 [extracellular] + pmet_HMR_8775 [cytosol] => glycolate [cytosol] + 2 H+ [cytosol] + NADH [cytosol] | several | - | ALDH9A1 | -
HMR_8775No4: (No4) | 7.9365e-05 prot_P49419 [extracellular] + pmet_HMR_8775 [cytosol] => glycolate [cytosol] + 2 H+ [cytosol] + NADH [cytosol] | several | - | ALDH7A1 | -
HMR_8775No5: (No5) | 6.132e-06 prot_P47895 [extracellular] + pmet_HMR_8775 [cytosol] => glycolate [cytosol] + 2 H+ [cytosol] + NADH [cytosol] | several | - | ALDH1A3 | -
HMR_8773No2: (No2) | 4.6529e-06 prot_P04075 [extracellular] + pmet_HMR_8773 [cytosol] => DHAP [cytosol] + glycolaldehyde [cytosol] | several | - | ALDOA | -
HMR_8779No1: (No1) | glyoxalate [mitochondria] + H+ [mitochondria] + NADPH [mitochondria] + 3.3029e-06 prot_Q9UBQ7 [extracellular] => glycolate [mitochondria] + NADP+ [mitochondria] | several | - | GRHPR | -
arm_HMR_8780: (arm) | glyoxalate + H2O + NAD+ => pmet_HMR_8780 | cytosol | - | LDHB or UEVLD or LDHC or LDHD | -
HMR_8780No1: (No1) | 4.6296e-06 prot_P07195 [extracellular] + pmet_HMR_8780 [cytosol] => 2 H+ [cytosol] + NADH [cytosol] + oxalate [cytosol] | several | - | LDHB | -
HMR_8780No2: (No2) | 4.6296e-06 prot_Q8IX04 [extracellular] + pmet_HMR_8780 [cytosol] => 2 H+ [cytosol] + NADH [cytosol] + oxalate [cytosol] | several | - | UEVLD | -
HMR_8780No3: (No3) | 4.6296e-06 prot_P07864 [extracellular] + pmet_HMR_8780 [cytosol] => 2 H+ [cytosol] + NADH [cytosol] + oxalate [cytosol] | several | - | LDHC | -
HMR_8780No4: (No4) | 1.8519e-07 prot_Q86WU2 [extracellular] + pmet_HMR_8780 [cytosol] => 2 H+ [cytosol] + NADH [cytosol] + oxalate [cytosol] | several | - | LDHD | -
HMR_8782No1: (No1) | H+ [cytosol] + hydroxypyruvate [cytosol] + NADH [cytosol] + 4.2735e-06 prot_Q9UBQ7 [extracellular] => glycerate [cytosol] + NAD+ [cytosol] | several | - | GRHPR | -
arm_HPYRR2x: Hydroxypyruvate Reductase (NADH) (arm) | 3 H+ + 2 hydroxypyruvate + NADH => pmet_HPYRR2x | cytosol | - | (LDHB and LDHA) or LDHB or LDHA or LDHC or LDHD | -
HPYRR2xNo1: Hydroxypyruvate Reductase (NADH) (No1) | 1.0415e-06 prot_P07195 [extracellular] + 1.0415e-06 prot_P00338 [extracellular] + pmet_HPYRR2x [cytosol] => NAD+ [cytosol] + 2 (S)-Glycerate [cytosol] | several | - | LDHB and LDHA | -
HPYRR2xNo2: Hydroxypyruvate Reductase (NADH) (No2) | 1.0415e-06 prot_P07195 [extracellular] + pmet_HPYRR2x [cytosol] => NAD+ [cytosol] + 2 (S)-Glycerate [cytosol] | several | - | LDHB | -
HPYRR2xNo3: Hydroxypyruvate Reductase (NADH) (No3) | 1.0415e-06 prot_P00338 [extracellular] + pmet_HPYRR2x [cytosol] => NAD+ [cytosol] + 2 (S)-Glycerate [cytosol] | several | - | LDHA | -
HPYRR2xNo4: Hydroxypyruvate Reductase (NADH) (No4) | 1.0415e-06 prot_P07864 [extracellular] + pmet_HPYRR2x [cytosol] => NAD+ [cytosol] + 2 (S)-Glycerate [cytosol] | several | - | LDHC | -
HPYRR2xNo5: Hydroxypyruvate Reductase (NADH) (No5) | 1.8519e-07 prot_Q86WU2 [extracellular] + pmet_HPYRR2x [cytosol] => NAD+ [cytosol] + 2 (S)-Glycerate [cytosol] | several | - | LDHD | -
arm_HMR_0710: (arm) | isocitrate + NADP+ => pmet_HMR_0710 | cytosol | - | IDH1 or IDH2 | -
HMR_0710No1: (No1) | pmet_HMR_0710 [cytosol] + 4.7646e-06 prot_O75874 [extracellular] => AKG [cytosol] + CO2 [cytosol] + NADPH [cytosol] | several | - | IDH1 | -
HMR_0710No2: (No2) | pmet_HMR_0710 [cytosol] + 4.7646e-06 prot_P48735 [extracellular] => AKG [cytosol] + CO2 [cytosol] + NADPH [cytosol] | several | - | IDH2 | -
arm_HMR_3787: (arm) | acetoacetate + succinyl-CoA => pmet_HMR_3787 | mitochondria | - | OXCT1 or OXCT2 | -
HMR_3787No1: (No1) | pmet_HMR_3787 [mitochondria] + 2.8258e-06 prot_P55809 [extracellular] => acetoacetyl-CoA [mitochondria] + succinate [mitochondria] | several | - | OXCT1 | -
arm_HMR_4147: (arm) | CoA + GTP + succinate => pmet_HMR_4147 | mitochondria | - | (SUCLG1 and SUCLG2) or (SUCLA2 and SUCLG1) | -
HMR_4147No1: (No1) | 1.6947e-05 prot_P53597 [extracellular] + 1.6947e-05 prot_Q96I99 [extracellular] + pmet_HMR_4147 [mitochondria] => GDP [mitochondria] + Pi [mitochondria] + succinyl-CoA [mitochondria] | several | - | SUCLG1 and SUCLG2 | -
arm_HMR_4152: (arm) | ADP + Pi + succinyl-CoA => pmet_HMR_4152 | mitochondria | - | (SUCLG1 and SUCLG2) or (SUCLA2 and SUCLG1) | -
HMR_4152No1: (No1) | 1.6947e-05 prot_P53597 [extracellular] + 1.6947e-05 prot_Q96I99 [extracellular] + pmet_HMR_4152 [mitochondria] => ATP [mitochondria] + CoA [mitochondria] + succinate [mitochondria] | several | - | SUCLG1 and SUCLG2 | -
arm_HMR_4152_REV: (reversible) (arm) | ATP + CoA + succinate => pmet_HMR_4152_REV | mitochondria | - | (SUCLG1 and SUCLG2) or (SUCLA2 and SUCLG1) | -
HMR_4152_REVNo1: (reversible) (No1) | 1.6947e-05 prot_P53597 [extracellular] + 1.6947e-05 prot_Q96I99 [extracellular] + pmet_HMR_4152_REV [mitochondria] => ADP [mitochondria] + Pi [mitochondria] + succinyl-CoA [mitochondria] | several | - | SUCLG1 and SUCLG2 | -
arm_HMR_4147_REV: (reversible) (arm) | GDP + Pi + succinyl-CoA => pmet_HMR_4147_REV | mitochondria | - | (SUCLG1 and SUCLG2) or (SUCLA2 and SUCLG1) | -
HMR_4147_REVNo1: (reversible) (No1) | 1.6947e-05 prot_P53597 [extracellular] + 1.6947e-05 prot_Q96I99 [extracellular] + pmet_HMR_4147_REV [mitochondria] => CoA [mitochondria] + GTP [mitochondria] + succinate [mitochondria] | several | - | SUCLG1 and SUCLG2 | -
HMR_4652_REVNo1: (reversible) (No1) | succinate [mitochondria] + ubiquinone [mitochondria] + 1.6633e-06 prot_O14521 [extracellular] + 1.6633e-06 prot_P21912 [extracellular] + 1.6633e-06 prot_P31040 [extracellular] + 1.6633e-06 prot_Q99643 [extracellular] => fumarate [mitochondria] + ubiquinol [mitochondria] | several | - | SDHA and SDHB and SDHC and SDHD | -
HMR_4410No1: (No1) | fumarate [mitochondria] + H2O [mitochondria] + 1.3603e-06 prot_P07954 [extracellular] => malate [mitochondria] | several | - | FH | -
HMR_4141_REVNo1: (reversible) (No1) | malate [mitochondria] + NAD+ [mitochondria] + 1.1111e-06 prot_P40926 [extracellular] => H+ [mitochondria] + NADH [mitochondria] + OAA [mitochondria] | several | - | MDH2 | -
HMR_4141No1: (No1) | H+ [mitochondria] + NADH [mitochondria] + OAA [mitochondria] + 3.5251e-08 prot_P40926 [extracellular] => malate [mitochondria] + NAD+ [mitochondria] | several | - | MDH2 | -
HMR_4410_REVNo1: (reversible) (No1) | malate [mitochondria] + 5.144e-07 prot_P07954 [extracellular] => fumarate [mitochondria] + H2O [mitochondria] | several | - | FH | -
HMR_4652No1: (No1) | fumarate [mitochondria] + ubiquinol [mitochondria] + 3.4897e-06 prot_O14521 [extracellular] + 3.4897e-06 prot_P21912 [extracellular] + 3.4897e-06 prot_P31040 [extracellular] + 3.4897e-06 prot_Q99643 [extracellular] => succinate [mitochondria] + ubiquinone [mitochondria] | several | - | SDHA and SDHB and SDHC and SDHD | -
HMR_8743_REVNo1: (reversible) (No1) | FAD [mitochondria] + succinate [mitochondria] + 1.6633e-06 prot_O14521 [extracellular] + 1.6633e-06 prot_P21912 [extracellular] + 1.6633e-06 prot_P31040 [extracellular] + 1.6633e-06 prot_Q99643 [extracellular] => FADH2 [mitochondria] + fumarate [mitochondria] | several | - | SDHA and SDHB and SDHC and SDHD | -
HMR_8743No1: (No1) | FADH2 [mitochondria] + fumarate [mitochondria] + 3.4897e-06 prot_O14521 [extracellular] + 3.4897e-06 prot_P21912 [extracellular] + 3.4897e-06 prot_P31040 [extracellular] + 3.4897e-06 prot_Q99643 [extracellular] => FAD [mitochondria] + succinate [mitochondria] | several | - | SDHA and SDHB and SDHC and SDHD | -
HMR_4145_REVNo1: (reversible) (No1) | acetyl-CoA [mitochondria] + H2O [mitochondria] + OAA [mitochondria] + 1.6633e-06 prot_O75390 [extracellular] => citrate [mitochondria] + CoA [mitochondria] + H+ [mitochondria] | several | - | CS | -
HMR_4145No1: (No1) | citrate [mitochondria] + CoA [mitochondria] + H+ [mitochondria] + 1.6633e-06 prot_O75390 [extracellular] => acetyl-CoA [mitochondria] + H2O [mitochondria] + OAA [mitochondria] | several | - | CS | -
arm_HMR_4456: (arm) | citrate => pmet_HMR_4456 | mitochondria | - | ACO2 or ACO1 | -
HMR_4456No1: (No1) | pmet_HMR_4456 [mitochondria] + 5.2411e-05 prot_Q99798 [extracellular] => isocitrate [mitochondria] | several | - | ACO2 | -
arm_HMR_3957: (arm) | isocitrate + NAD+ => pmet_HMR_3957 | mitochondria | - | IDH3G or IDH3B or IDH3A | -
HMR_3957No1: (No1) | pmet_HMR_3957 [mitochondria] + 9.2593e-06 prot_P51553 [extracellular] => AKG [mitochondria] + CO2 [mitochondria] + NADH [mitochondria] | several | - | IDH3G | -
arm_HMR_4209: (arm) | AKG + H+ + thiamin-PP => pmet_HMR_4209 | mitochondria | - | OGDH or DHTKD1 or OGDHL | -
HMR_4209No1: (No1) | 0.00020281 prot_Q02218 [extracellular] + pmet_HMR_4209 [mitochondria] => 3-carboxy-1-hydroxypropyl-ThPP [mitochondria] + CO2 [mitochondria] | several | - | OGDH | -
arm_HMR_6413: (arm) | 3-carboxy-1-hydroxypropyl-ThPP + lipoamide => pmet_HMR_6413 | mitochondria | - | OGDH or DHTKD1 or OGDHL | -
HMR_6413No1: (No1) | 0.00020281 prot_Q02218 [extracellular] + pmet_HMR_6413 [mitochondria] => S-succinyldihydrolipoamide [mitochondria] + thiamin-PP [mitochondria] | several | - | OGDH | -
HMR_6414No1: (No1) | CoA [mitochondria] + S-succinyldihydrolipoamide [mitochondria] + 9.4162e-06 prot_P36957 [extracellular] => dihydrolipoamide [mitochondria] + succinyl-CoA [mitochondria] | several | - | DLST | -
HMR_6414_REVNo1: (reversible) (No1) | dihydrolipoamide [mitochondria] + succinyl-CoA [mitochondria] + 0.00042215 prot_P36957 [extracellular] => CoA [mitochondria] + S-succinyldihydrolipoamide [mitochondria] | several | - | DLST | -
HMR_6413No2: (No2) | 0.00020281 prot_Q96HY7 [extracellular] + pmet_HMR_6413 [mitochondria] => S-succinyldihydrolipoamide [mitochondria] + thiamin-PP [mitochondria] | several | - | DHTKD1 | -
HMR_6413No3: (No3) | 3.9739e-06 prot_Q9ULD0 [extracellular] + pmet_HMR_6413 [mitochondria] => S-succinyldihydrolipoamide [mitochondria] + thiamin-PP [mitochondria] | several | - | OGDHL | -
HMR_4209No2: (No2) | 0.00020281 prot_Q96HY7 [extracellular] + pmet_HMR_4209 [mitochondria] => 3-carboxy-1-hydroxypropyl-ThPP [mitochondria] + CO2 [mitochondria] | several | - | DHTKD1 | -
HMR_4209No3: (No3) | 3.9739e-06 prot_Q9ULD0 [extracellular] + pmet_HMR_4209 [mitochondria] => 3-carboxy-1-hydroxypropyl-ThPP [mitochondria] + CO2 [mitochondria] | several | - | OGDHL | -
HMR_5297No1: (No1) | AKG [mitochondria] + CoA [mitochondria] + NAD+ [mitochondria] + 4.8393e-07 prot_P09622 [extracellular] + 4.8393e-07 prot_P36957 [extracellular] + 4.8393e-07 prot_Q02218 [extracellular] => CO2 [mitochondria] + NADH [mitochondria] + succinyl-CoA [mitochondria] | several | - | DLD and OGDH and DLST | -
arm_HMR_6411: (arm) | AKG + H+ + lipoamide => pmet_HMR_6411 | mitochondria | - | OGDH or DHTKD1 or OGDHL | -
HMR_6411No1: (No1) | 0.00020281 prot_Q02218 [extracellular] + pmet_HMR_6411 [mitochondria] => CO2 [mitochondria] + S-succinyldihydrolipoamide [mitochondria] | several | - | OGDH | -
HMR_6411No2: (No2) | 0.00020281 prot_Q96HY7 [extracellular] + pmet_HMR_6411 [mitochondria] => CO2 [mitochondria] + S-succinyldihydrolipoamide [mitochondria] | several | - | DHTKD1 | -
HMR_6411No3: (No3) | 3.9739e-06 prot_Q9ULD0 [extracellular] + pmet_HMR_6411 [mitochondria] => CO2 [mitochondria] + S-succinyldihydrolipoamide [mitochondria] | several | - | OGDHL | -
HMR_3957No2: (No2) | pmet_HMR_3957 [mitochondria] + 9.2593e-06 prot_O43837 [extracellular] => AKG [mitochondria] + CO2 [mitochondria] + NADH [mitochondria] | several | - | IDH3B | -
HMR_3957No3: (No3) | pmet_HMR_3957 [mitochondria] + 9.2593e-06 prot_P50213 [extracellular] => AKG [mitochondria] + CO2 [mitochondria] + NADH [mitochondria] | several | - | IDH3A | -
arm_HMR_3958: (arm) | isocitrate + NADP+ => pmet_HMR_3958 | mitochondria | - | IDH1 or IDH2 | -
HMR_3958No1: (No1) | 4.7646e-06 prot_O75874 [extracellular] + pmet_HMR_3958 [mitochondria] => AKG [mitochondria] + CO2 [mitochondria] + NADPH [mitochondria] | several | - | IDH1 | -
HMR_3958No2: (No2) | 4.7646e-06 prot_P48735 [extracellular] + pmet_HMR_3958 [mitochondria] => AKG [mitochondria] + CO2 [mitochondria] + NADPH [mitochondria] | several | - | IDH2 | -
arm_HMR_4456_REV: (reversible) (arm) | isocitrate => pmet_HMR_4456_REV | mitochondria | - | ACO2 or ACO1 | -
HMR_4456_REVNo1: (reversible) (No1) | 0.00025253 prot_Q99798 [extracellular] + pmet_HMR_4456_REV [mitochondria] => citrate [mitochondria] | several | - | ACO2 | -
HMR_5294No1: (No1) | citrate [mitochondria] + 1.7253e-06 prot_Q8N0X4 [extracellular] => acetate [mitochondria] + OAA [mitochondria] | several | - | CLYBL | -
arm_HMR_4458_REV: (reversible) (arm) | citrate => pmet_HMR_4458_REV | mitochondria | - | ACO2 or ACO1 | -
HMR_4458_REVNo1: (reversible) (No1) | 5.2411e-05 prot_Q99798 [extracellular] + pmet_HMR_4458_REV [mitochondria] => cis-aconitate [mitochondria] + H2O [mitochondria] | several | - | ACO2 | -
arm_HMR_4458: (arm) | cis-aconitate + H2O => pmet_HMR_4458 | mitochondria | - | ACO2 or ACO1 | -
HMR_4458No1: (No1) | 8.4175e-05 prot_Q99798 [extracellular] + pmet_HMR_4458 [mitochondria] => citrate [mitochondria] | several | - | ACO2 | -
HMR_4458No2: (No2) | 8.4175e-05 prot_P21399 [extracellular] + pmet_HMR_4458 [mitochondria] => citrate [mitochondria] | several | - | ACO1 | -
arm_HMR_4589: (arm) | cis-aconitate + H2O => pmet_HMR_4589 | mitochondria | - | ACO2 or ACO1 | -
HMR_4589No1: (No1) | 8.4175e-05 prot_Q99798 [extracellular] + pmet_HMR_4589 [mitochondria] => isocitrate [mitochondria] | several | - | ACO2 | -
arm_HMR_4586_REV: (reversible) (arm) | isocitrate + NADP+ => pmet_HMR_4586_REV | mitochondria | - | IDH1 or IDH2 | -
HMR_4586_REVNo1: (reversible) (No1) | 4.7646e-06 prot_O75874 [extracellular] + pmet_HMR_4586_REV [mitochondria] => H+ [mitochondria] + NADPH [mitochondria] + oxalosuccinate [mitochondria] | several | - | IDH1 | -
arm_HMR_4112: (arm) | H+ + oxalosuccinate => pmet_HMR_4112 | mitochondria | - | IDH1 or IDH2 | -
HMR_4112No1: (No1) | 4.7646e-06 prot_O75874 [extracellular] + pmet_HMR_4112 [mitochondria] => AKG [mitochondria] + CO2 [mitochondria] | several | - | IDH1 | -
HMR_4112No2: (No2) | 4.7646e-06 prot_P48735 [extracellular] + pmet_HMR_4112 [mitochondria] => AKG [mitochondria] + CO2 [mitochondria] | several | - | IDH2 | -
arm_HMR_4586: (arm) | H+ + NADPH + oxalosuccinate => pmet_HMR_4586 | mitochondria | - | IDH1 or IDH2 | -
HMR_4586No1: (No1) | 4.7646e-06 prot_O75874 [extracellular] + pmet_HMR_4586 [mitochondria] => isocitrate [mitochondria] + NADP+ [mitochondria] | several | - | IDH1 | -
arm_HMR_4588_REV: (reversible) (arm) | isocitrate + NAD+ => pmet_HMR_4588_REV | mitochondria | - | IDH1 or IDH2 | -
HMR_4588_REVNo1: (reversible) (No1) | 4.7646e-06 prot_O75874 [extracellular] + pmet_HMR_4588_REV [mitochondria] => H+ [mitochondria] + NADH [mitochondria] + oxalosuccinate [mitochondria] | several | - | IDH1 | -
arm_HMR_4588: (arm) | H+ + NADH + oxalosuccinate => pmet_HMR_4588 | mitochondria | - | IDH1 or IDH2 | -
HMR_4588No1: (No1) | 4.7646e-06 prot_O75874 [extracellular] + pmet_HMR_4588 [mitochondria] => isocitrate [mitochondria] + NAD+ [mitochondria] | several | - | IDH1 | -
arm_HMR_4589_REV: (reversible) (arm) | isocitrate => pmet_HMR_4589_REV | mitochondria | - | ACO2 or ACO1 | -
HMR_4589_REVNo1: (reversible) (No1) | 0.00025253 prot_Q99798 [extracellular] + pmet_HMR_4589_REV [mitochondria] => cis-aconitate [mitochondria] + H2O [mitochondria] | several | - | ACO2 | -
HMR_4589_REVNo2: (reversible) (No2) | 0.00025253 prot_P21399 [extracellular] + pmet_HMR_4589_REV [mitochondria] => cis-aconitate [mitochondria] + H2O [mitochondria] | several | - | ACO1 | -
HMR_4588No2: (No2) | 4.7646e-06 prot_P48735 [extracellular] + pmet_HMR_4588 [mitochondria] => isocitrate [mitochondria] + NAD+ [mitochondria] | several | - | IDH2 | -
HMR_4588_REVNo2: (reversible) (No2) | 4.7646e-06 prot_P48735 [extracellular] + pmet_HMR_4588_REV [mitochondria] => H+ [mitochondria] + NADH [mitochondria] + oxalosuccinate [mitochondria] | several | - | IDH2 | -
HMR_4586No2: (No2) | 4.7646e-06 prot_P48735 [extracellular] + pmet_HMR_4586 [mitochondria] => isocitrate [mitochondria] + NADP+ [mitochondria] | several | - | IDH2 | -
HMR_4586_REVNo2: (reversible) (No2) | 4.7646e-06 prot_P48735 [extracellular] + pmet_HMR_4586_REV [mitochondria] => H+ [mitochondria] + NADPH [mitochondria] + oxalosuccinate [mitochondria] | several | - | IDH2 | -
HMR_4589No2: (No2) | 8.4175e-05 prot_P21399 [extracellular] + pmet_HMR_4589 [mitochondria] => isocitrate [mitochondria] | several | - | ACO1 | -
HMR_4458_REVNo2: (reversible) (No2) | 5.2411e-05 prot_P21399 [extracellular] + pmet_HMR_4458_REV [mitochondria] => cis-aconitate [mitochondria] + H2O [mitochondria] | several | - | ACO1 | -
HMR_4456_REVNo2: (reversible) (No2) | 0.00025253 prot_P21399 [extracellular] + pmet_HMR_4456_REV [mitochondria] => citrate [mitochondria] | several | - | ACO1 | -
HMR_4456No2: (No2) | 5.2411e-05 prot_P21399 [extracellular] + pmet_HMR_4456 [mitochondria] => isocitrate [mitochondria] | several | - | ACO1 | -
HMR_4147_REVNo2: (reversible) (No2) | 1.382e-06 prot_P53597 [extracellular] + 1.382e-06 prot_Q9P2R7 [extracellular] + pmet_HMR_4147_REV [mitochondria] => CoA [mitochondria] + GTP [mitochondria] + succinate [mitochondria] | several | - | SUCLA2 and SUCLG1 | -
HMR_4152_REVNo2: (reversible) (No2) | 3.9179e-06 prot_P53597 [extracellular] + 3.9179e-06 prot_Q9P2R7 [extracellular] + pmet_HMR_4152_REV [mitochondria] => ADP [mitochondria] + Pi [mitochondria] + succinyl-CoA [mitochondria] | several | - | SUCLA2 and SUCLG1 | -
HMR_4152No2: (No2) | 1.382e-06 prot_P53597 [extracellular] + 1.382e-06 prot_Q9P2R7 [extracellular] + pmet_HMR_4152 [mitochondria] => ATP [mitochondria] + CoA [mitochondria] + succinate [mitochondria] | several | - | SUCLA2 and SUCLG1 | -
HMR_4147No2: (No2) | 3.9179e-06 prot_P53597 [extracellular] + 3.9179e-06 prot_Q9P2R7 [extracellular] + pmet_HMR_4147 [mitochondria] => GDP [mitochondria] + Pi [mitochondria] + succinyl-CoA [mitochondria] | several | - | SUCLA2 and SUCLG1 | -
HMR_3787No2: (No2) | pmet_HMR_3787 [mitochondria] + 2.8258e-06 prot_Q9BYC2 [extracellular] => acetoacetyl-CoA [mitochondria] + succinate [mitochondria] | several | - | OXCT2 | -
arm_HMR_4111: (arm) | H+ + oxalosuccinate => pmet_HMR_4111 | cytosol | - | IDH1 or IDH2 | -
HMR_4111No1: (No1) | 4.7646e-06 prot_O75874 [extracellular] + pmet_HMR_4111 [cytosol] => AKG [cytosol] + CO2 [cytosol] | several | - | IDH1 | -
HMR_4111No2: (No2) | 4.7646e-06 prot_P48735 [extracellular] + pmet_HMR_4111 [cytosol] => AKG [cytosol] + CO2 [cytosol] | several | - | IDH2 | -
arm_HMR_4113: (arm) | H+ + oxalosuccinate => pmet_HMR_4113 | peroxisome | - | IDH1 or IDH2 | -
HMR_4113No1: (No1) | 4.7646e-06 prot_O75874 [extracellular] + pmet_HMR_4113 [peroxisome] => AKG [peroxisome] + CO2 [peroxisome] | several | - | IDH1 | -
HMR_4113No2: (No2) | 4.7646e-06 prot_P48735 [extracellular] + pmet_HMR_4113 [peroxisome] => AKG [peroxisome] + CO2 [peroxisome] | several | - | IDH2 | -
arm_HMR_4139: (arm) | H+ + NADH + OAA => pmet_HMR_4139 | cytosol | - | MDH1 or MDH1B | -
HMR_4139No1: (No1) | 3.5251e-08 prot_P40925 [extracellular] + pmet_HMR_4139 [cytosol] => malate [cytosol] + NAD+ [cytosol] | several | - | MDH1 | -
arm_HMR_4139_REV: (reversible) (arm) | malate + NAD+ => pmet_HMR_4139_REV | cytosol | - | MDH1 or MDH1B | -
HMR_4139_REVNo1: (reversible) (No1) | 1.1111e-06 prot_P40925 [extracellular] + pmet_HMR_4139_REV [cytosol] => H+ [cytosol] + NADH [cytosol] + OAA [cytosol] | several | - | MDH1 | -
HMR_4139_REVNo2: (reversible) (No2) | 1.5288e-07 prot_Q5I0G3 [extracellular] + pmet_HMR_4139_REV [cytosol] => H+ [cytosol] + NADH [cytosol] + OAA [cytosol] | several | - | MDH1B | -
HMR_4408_REVNo1: (reversible) (No1) | malate [cytosol] + 5.144e-07 prot_P07954 [extracellular] => fumarate [cytosol] + H2O [cytosol] | several | - | FH | -
HMR_4408No1: (No1) | fumarate [cytosol] + H2O [cytosol] + 1.3603e-06 prot_P07954 [extracellular] => malate [cytosol] | several | - | FH | -
HMR_4139No2: (No2) | 5.4466e-07 prot_Q5I0G3 [extracellular] + pmet_HMR_4139 [cytosol] => malate [cytosol] + NAD+ [cytosol] | several | - | MDH1B | -
HMR_4149No1: (No1) | ATP [cytosol] + citrate [cytosol] + CoA [cytosol] + 1.7361e-05 prot_P53396 [extracellular] => acetyl-CoA [cytosol] + ADP [cytosol] + OAA [cytosol] + Pi [cytosol] | several | - | ACLY | -
arm_HMR_4454: (arm) | citrate => pmet_HMR_4454 | cytosol | - | ACO1 or IREB2 | -
HMR_4454No1: (No1) | pmet_HMR_4454 [cytosol] + 5.2411e-05 prot_P21399 [extracellular] => isocitrate [cytosol] | several | - | ACO1 | -
arm_HMR_4454_REV: (reversible) (arm) | isocitrate => pmet_HMR_4454_REV | cytosol | - | ACO1 or IREB2 | -
HMR_4454_REVNo1: (reversible) (No1) | 0.00025253 prot_P21399 [extracellular] + pmet_HMR_4454_REV [cytosol] => citrate [cytosol] | several | - | ACO1 | -
CITLNo1: Citrate Lyase (No1) | citrate [cytosol] + 1.7253e-06 prot_Q8N0X4 [extracellular] => acetate [cytosol] + OAA [cytosol] | several | - | CLYBL | -
HMR_4454_REVNo2: (reversible) (No2) | 0.00025253 prot_P48200 [extracellular] + pmet_HMR_4454_REV [cytosol] => citrate [cytosol] | several | - | IREB2 | -
arm_HMR_4585_REV: (reversible) (arm) | isocitrate + NADP+ => pmet_HMR_4585_REV | cytosol | - | IDH1 or IDH2 | -
HMR_4585_REVNo1: (reversible) (No1) | 4.7646e-06 prot_O75874 [extracellular] + pmet_HMR_4585_REV [cytosol] => H+ [cytosol] + NADPH [cytosol] + oxalosuccinate [cytosol] | several | - | IDH1 | -
arm_HMR_4585: (arm) | H+ + NADPH + oxalosuccinate => pmet_HMR_4585 | cytosol | - | IDH1 or IDH2 | -
HMR_4585No1: (No1) | 4.7646e-06 prot_O75874 [extracellular] + pmet_HMR_4585 [cytosol] => isocitrate [cytosol] + NADP+ [cytosol] | several | - | IDH1 | -
HMR_4585No2: (No2) | 4.7646e-06 prot_P48735 [extracellular] + pmet_HMR_4585 [cytosol] => isocitrate [cytosol] + NADP+ [cytosol] | several | - | IDH2 | -
HMR_4585_REVNo2: (reversible) (No2) | 4.7646e-06 prot_P48735 [extracellular] + pmet_HMR_4585_REV [cytosol] => H+ [cytosol] + NADPH [cytosol] + oxalosuccinate [cytosol] | several | - | IDH2 | -
HMR_4454No2: (No2) | pmet_HMR_4454 [cytosol] + 5.2411e-05 prot_P48200 [extracellular] => isocitrate [cytosol] | several | - | IREB2 | -
arm_HMR_4587: (arm) | H+ + NADPH + oxalosuccinate => pmet_HMR_4587 | peroxisome | - | IDH1 or IDH2 | -
HMR_4587No1: (No1) | 4.7646e-06 prot_O75874 [extracellular] + pmet_HMR_4587 [peroxisome] => isocitrate [peroxisome] + NADP+ [peroxisome] | several | - | IDH1 | -
arm_HMR_4587_REV: (reversible) (arm) | isocitrate + NADP+ => pmet_HMR_4587_REV | peroxisome | - | IDH1 or IDH2 | -
HMR_4587_REVNo1: (reversible) (No1) | 4.7646e-06 prot_O75874 [extracellular] + pmet_HMR_4587_REV [peroxisome] => H+ [peroxisome] + NADPH [peroxisome] + oxalosuccinate [peroxisome] | several | - | IDH1 | -
HMR_4587_REVNo2: (reversible) (No2) | 4.7646e-06 prot_P48735 [extracellular] + pmet_HMR_4587_REV [peroxisome] => H+ [peroxisome] + NADPH [peroxisome] + oxalosuccinate [peroxisome] | several | - | IDH2 | -
HMR_4587No2: (No2) | 4.7646e-06 prot_P48735 [extracellular] + pmet_HMR_4587 [peroxisome] => isocitrate [peroxisome] + NADP+ [peroxisome] | several | - | IDH2 | -